Lysine biosynthesis - Cellvibrio sp. KY-GH-1
KEGG pathway ceg00300
Organism: Cellvibrio sp. KY-GH-1 (Prokaryotes > Bacteria > other Gammaproteobacteria > Cellvibrio)
The steps and any description are KEGG's general ones. This genome's genes are matched to them by orthology.
Class: Metabolism > Amino acid metabolism

## Lysine biosynthesis, succinyl-DAP pathway, aspartate => lysine (module M00016, complete in this genome)
1) L-Aspartate => 4-Phospho-L-aspartate. ATP + L-Aspartate <=> ADP + 4-Phospho-L-aspartate (R00480, EC 2.7.2.4). Catalysed by aspartate kinase: D0C16_08955.
2) 4-Phospho-L-aspartate => L-Aspartate 4-semialdehyde. L-Aspartate 4-semialdehyde + Orthophosphate + NADP+ <=> 4-Phospho-L-aspartate + NADPH + H+ (R02291, EC 1.2.1.11). Catalysed by aspartate-semialdehyde dehydrogenase: asd (D0C16_06075).
3) L-Aspartate 4-semialdehyde => (2S,4S)-4-Hydroxy-2,3,4,5-tetrahydrodipicolinate. L-Aspartate 4-semialdehyde + Pyruvate <=> (2S,4S)-4-Hydroxy-2,3,4,5-tetrahydrodipicolinate + H2O (R10147, EC 4.3.3.7). Catalysed by 4-hydroxy-tetrahydrodipicolinate synthase: D0C16_22260.
4) (2S,4S)-4-Hydroxy-2,3,4,5-tetrahydrodipicolinate => 2,3,4,5-Tetrahydrodipicolinate. 2,3,4,5-Tetrahydrodipicolinate + NAD+ + H2O <=> (2S,4S)-4-Hydroxy-2,3,4,5-tetrahydrodipicolinate + NADH + H+ (R04198, EC 1.17.1.8). Catalysed by 4-hydroxy-tetrahydrodipicolinate reductase: D0C16_09380. Alternatively: 2,3,4,5-Tetrahydrodipicolinate + NADP+ + H2O <=> (2S,4S)-4-Hydroxy-2,3,4,5-tetrahydrodipicolinate + NADPH + H+ (R04199, EC 1.17.1.8). Catalysed by 4-hydroxy-tetrahydrodipicolinate reductase: D0C16_09380.
5) 2,3,4,5-Tetrahydrodipicolinate => N-Succinyl-2-L-amino-6-oxoheptanedioate. Succinyl-CoA + 2,3,4,5-Tetrahydrodipicolinate + H2O <=> CoA + N-Succinyl-2-L-amino-6-oxoheptanedioate (R04365, EC 2.3.1.117). Catalysed by 2,3,4,5-tetrahydropyridine-2,6-dicarboxylate N-succinyltransferase: dapD (D0C16_09310).
6) N-Succinyl-2-L-amino-6-oxoheptanedioate <=> N-Succinyl-LL-2,6-diaminoheptanedioate. N-Succinyl-LL-2,6-diaminoheptanedioate + 2-Oxoglutarate <=> N-Succinyl-2-L-amino-6-oxoheptanedioate + L-Glutamate (R04475, EC 2.6.1.17). Catalysed by acetylornithine/N-succinyldiaminopimelate aminotransferase: D0C16_22160; N-succinyldiaminopimelate aminotransferase: dapC (D0C16_09295).
7) N-Succinyl-LL-2,6-diaminoheptanedioate => LL-2,6-Diaminoheptanedioate. N-Succinyl-LL-2,6-diaminoheptanedioate + H2O <=> Succinate + LL-2,6-Diaminoheptanedioate (R02734, EC 3.5.1.18). Catalysed by succinyl-diaminopimelate desuccinylase: D0C16_23240.
8) LL-2,6-Diaminoheptanedioate <=> meso-2,6-Diaminoheptanedioate (R02735, EC 5.1.1.7). Catalysed by diaminopimelate epimerase: D0C16_14705.
9) meso-2,6-Diaminoheptanedioate => L-Lysine. meso-2,6-Diaminoheptanedioate <=> L-Lysine + CO2 (R00451, EC 4.1.1.20). Catalysed by diaminopimelate decarboxylase: lysA (D0C16_14710).

## Further reactions
  meso-2,6-Diaminoheptanedioate => UDP-N-acetylmuramoyl-L-alanyl-gamma-D-glutamyl-meso-2,6-diaminopimelate. ATP + UDP-N-acetylmuramoyl-L-alanyl-D-glutamate + meso-2,6-Diaminoheptanedioate <=> ADP + Orthophosphate + UDP-N-acetylmuramoyl-L-alanyl-gamma-D-glutamyl-meso-2,6-diaminopimelate (R02788, EC 6.3.2.13). Catalysed by UDP-N-acetylmuramoyl-L-alanyl-D-glutamate--2,6-diaminopimelate ligase: D0C16_11535.
  UDP-N-acetylmuramoyl-L-alanyl-gamma-D-glutamyl-meso-2,6-diaminopimelate => UDP-N-acetylmuramoyl-L-alanyl-D-glutamyl-6-carboxy-L-lysyl-D-alanyl-D-alanine. ATP + UDP-N-acetylmuramoyl-L-alanyl-gamma-D-glutamyl-meso-2,6-diaminopimelate + D-Alanyl-D-alanine <=> ADP + Orthophosphate + UDP-N-acetylmuramoyl-L-alanyl-D-glutamyl-6-carboxy-L-lysyl-D-alanyl-D-alanine (R04617, EC 6.3.2.10). Catalysed by UDP-N-acetylmuramoyl-tripeptide--D-alanyl-D-alanine ligase: D0C16_11530.
  L-Homoserine <=> L-Aspartate 4-semialdehyde. L-Homoserine + NAD+ <=> L-Aspartate 4-semialdehyde + NADH + H+ (R01773, EC 1.1.1.3). Catalysed by homoserine dehydrogenase: D0C16_00740.
  L-Homoserine <=> L-Aspartate 4-semialdehyde. L-Homoserine + NADP+ <=> L-Aspartate 4-semialdehyde + NADPH + H+ (R01775, EC 1.1.1.3). Catalysed by homoserine dehydrogenase: D0C16_00740.

## Modules complete in this genome
  Lysine biosynthesis, succinyl-DAP pathway, aspartate => lysine (M00016)
